One subsystem of Path2Models BMID000000142191, a genome-scale metabolic model of Neisseria gonorrhoeae TCDC-NG08107: 15 reactions and 11 genes.
The model assigns no subsystems; reactions are grouped by the KEGG pathway of their KEGG reaction, so a group may be only a fragment of its pathway. Arrows are two-way because the pipeline did not curate directions.

- H(+) + hydrogen peroxide + Iminoaspartate <=> dioxygen + L-aspartate(1-) in the intracellular. L-aspartate:oxygen oxidoreductase (EC 1.4.3.16), encoded by NGTW08_1468. KEGG R00481.
- H(+) + H(+) + Iminoaspartate + NADPH <=> L-aspartate(1-) + NADP(+) in the intracellular. L-aspartate:NADP+ oxidoreductase (deaminating) (EC 1.4.1.21), encoded by NGTW08_1468. KEGG R07407.
- H(+) + H(+) + NADH(2-) + Iminoaspartate <=> L-aspartate(1-) + NAD(+) in the intracellular. L-aspartate:NAD+ oxidoreductase (deaminating) (EC 1.4.1.21), encoded by NGTW08_1468. KEGG R07410.
- H(+) + diphosphate(3-) + AMP + NAD(+) <=> NH4(+) + ATP + deamido-NAD(2-) in the intracellular. deamido-NAD+:ammonia ligase (AMP-forming) (EC 6.3.1.5, 6.3.5.1), encoded by NGTW08_0971. KEGG R00189.
- H(+) + nicotinate beta-D-ribonucleotide + ATP <=> diphosphate(3-) + deamido-NAD(2-) in the intracellular. ATP:nicotinamide-nucleotide adenylyltransferase (EC 2.7.7.1, 2.7.7.18), encoded by NGTW08_2064. KEGG R03005.
- H2O + ATP + deamido-NAD(2-) + L-glutamine zwitterion <=> H(+) + diphosphate(3-) + AMP + NAD(+) + L-glutamate in the intracellular. Deamido-NAD+:L-glutamine amido-ligase (AMP-forming) (EC 6.3.1.5, 6.3.5.1), encoded by NGTW08_0971. KEGG R00257.
- H(+) + ATP + beta-nicotinamide D-ribonucleotide <=> diphosphate(3-) + NAD(+) in the intracellular. ATP:nicotinamide-nucleotide adenylyltransferase (EC 2.7.7.1, 2.7.7.18), encoded by NGTW08_2064. KEGG R00137.
- H(+) + NADP(+) + ADP <=> ATP + NAD(+) in the intracellular. ATP:NAD+ 2'-phosphotransferase (EC 2.7.1.23), encoded by NGTW08_0425 or NGTW08_1363 or NGTW08_1365. KEGG R00104.
- NADPH + NAD(+) <=> NADH(2-) + NADP(+) in the intracellular. NADPH:NAD+ oxidoreductase (EC 1.6.1.1, 1.6.1.2), encoded by NGTW08_1363 or NGTW08_1365 or NGTW08_0425. KEGG R00112.
- 2 H(+) + 5-phosphoribosyl diphosphate + quinolinate(2-) <=> diphosphate(3-) + CO(2) + nicotinate beta-D-ribonucleotide in the intracellular. Nicotinate-nucleotide:pyrophosphate phosphoribosyltransferase (carboxylating) (EC 2.4.2.19), encoded by NGTW08_1465. KEGG R03348.
- nicotinate beta-D-ribonucleotide + H2O <=> beta-D-ribosylnicotinate + phosphate in the intracellular. Nicotinate D-ribonucleotide phosphohydrolase (EC 3.1.3.5), encoded by NGTW08_0573. KEGG R03346.
- H(+) + nicotinate + 5-phosphoribosyl diphosphate <=> diphosphate(3-) + nicotinate beta-D-ribonucleotide in the intracellular. Nicotinate D-ribonucleotide:diphosphate phosphoribosyltransferase (EC 2.4.2.11), encoded by NGTW08_0664. KEGG R01724.
- H2O + nicotinamide <=> NH4(+) + nicotinate in the intracellular. Nicotinamide amidohydrolase (EC 3.5.1.19), encoded by NGTW08_1863. KEGG R01268.
- Iminoaspartate + glycerone phosphate <=> 2 H2O + quinolinate(2-) + phosphate in the intracellular. glycerone phosphate:iminosuccinate alkyltransferase (cyclizing) (EC 2.5.1.72), encoded by NGTW08_1467. KEGG R04292.
- H2O + beta-nicotinamide D-ribonucleotide <=> beta-nicotinamide D-riboside + phosphate in the intracellular. Nicotinamide ribonucleotide phosphohydrolase (EC 3.1.3.5), encoded by NGTW08_0573. KEGG R02323.

Subsystem: Nicotinate and nicotinamide metabolism